One subsystem of EMBL GEMs Corynebacterium glucuronolyticum DSM 44120, a genome-scale metabolic model of Corynebacterium glucuronolyticum DSM 44120: 15 reactions and 10 genes.
The model file names no subsystems; reactions are grouped by the subsystem or pathway that their identifiers have in BiGG, VMH, KEGG or MetaCyc, so a group may be only a fragment of its pathway.

reaction | equation | compartment | EC | gene rule | PMID
Folate reductase | Nicotinamide adenine dinucleotide phosphate - reduced + Folate → 7,8-Dihydrofolate + Nicotinamide adenine dinucleotide phosphate | cytosol | 1.5.1.3 | CGLUCO_RS04060 | -
Formate-tetrahydrofolate ligase | ATP + Formate + 5,6,7,8-Tetrahydrofolate → 10-Formyltetrahydrofolate + ADP + Phosphate | cytosol | 6.3.4.3 | CGLUCO_RS06385 | -
Methenyltetrahydrofolate cyclohydrolase | H2O + 5,10-Methenyltetrahydrofolate ⇌ 10-Formyltetrahydrofolate + H+ | cytosol | 3.5.4.9 | CGLUCO_RS02850 or CGLUCO_RS06385 | -
Glycolaldehyde dehydrogenase | Glycolaldehyde + H2O + Nicotinamide adenine dinucleotide → Glycolate + 2 H+ + Nicotinamide adenine dinucleotide - reduced | cytosol | 1.2.1.21 | - | -
Glycine Cleavage System | Glycine + Nicotinamide adenine dinucleotide + 5,6,7,8-Tetrahydrofolate → CO2 + 5,10-Methylenetetrahydrofolate + Nicotinamide adenine dinucleotide - reduced + Ammonium | cytosol | 2.1.2.10 | gcvH | -
Methylenetetrahydrofolate dehydrogenase (NADP) | 5,10-Methylenetetrahydrofolate + Nicotinamide adenine dinucleotide phosphate ⇌ 5,10-Methenyltetrahydrofolate + Nicotinamide adenine dinucleotide phosphate - reduced | cytosol | 1.5.1.5 | CGLUCO_RS02850 | -
Tetrahydrofolate aminomethyltransferase | H2O + 5,10-Methenyltetrahydrofolate → 5-Formyltetrahydrofolate + H+ | cytosol | 2.1.2.10 | - | -
Aminomethyltransferase | 5-Formyltetrahydrofolate + H+ → H2O + 5,10-Methenyltetrahydrofolate | cytosol | 2.1.2.10 | CGLUCO_RS04230 or WP_084036464.1 | -
5 formethyltetrahydrofolate cyclo ligase | 5-Formyltetrahydrofolate + ATP → ADP + 5,10-Methenyltetrahydrofolate + Phosphate | cytosol | 6.3.3.2 | CGLUCO_RS04230 | -
Methylenetetrahydrofolate dehydrogenase  NAD | 5,10-Methylenetetrahydrofolate + Nicotinamide adenine dinucleotide → 5,10-Methenyltetrahydrofolate + Nicotinamide adenine dinucleotide - reduced | cytosol | 1.5.1.15 | CGLUCO_RS02850 or CGLUCO_RS00970 | -
5,10-methylenetetrahydrofolate reductase (NADH) | 2 H+ + 5,10-Methylenetetrahydrofolate + Nicotinamide adenine dinucleotide - reduced → 5-Methyltetrahydrofolate + Nicotinamide adenine dinucleotide | cytosol | 1.5.1.20 | metF | -
5,10-methylenetetrahydrofolate reductase (NADH) | H+ + 5,10-Methylenetetrahydrofolate + Nicotinamide adenine dinucleotide - reduced → 5-Methyltetrahydrofolate + Nicotinamide adenine dinucleotide | cytosol | 1.5.1.20 | metF | -
5 10 methylenetetrahydrofolatereductase  NADPH | 2 H+ + 5,10-Methylenetetrahydrofolate + Nicotinamide adenine dinucleotide phosphate - reduced → 5-Methyltetrahydrofolate + Nicotinamide adenine dinucleotide phosphate | cytosol | 1.5.1.20 | metF | -
2-amino-4-hydroxy-6-hydroxymethyldihydropteridine diphosphokinase | ATP + 2 Amino 4 hydroxy 6 hydroxymethyl 7 8 dihydropteridine → AMP + H+ + 2 Amino 4 hydroxy 6 hydroxymethyl 7 8 dihydropteridine diphosphate | cytosol | - | WP_005393606.1 | -
Dihydropteroate synthase | 4-Aminobenzoate + 2 Amino 4 hydroxy 6 hydroxymethyl 7 8 dihydropteridine diphosphate → Dihydropteroate + Diphosphate | cytosol | 2.5.1.15 | folP | -

Subsystem: Folate Metabolism